EMBL GEMs Staphylococcus pettenkoferi FDAARGOS 288: Glycerophospholipid metabolism
Organism: Staphylococcus pettenkoferi FDAARGOS 288
36 reactions and 7 genes.
The model file names no subsystems; reactions are grouped by the subsystem or pathway that their identifiers have in BiGG, VMH, KEGG or MetaCyc, so a group may be only a fragment of its pathway.

1. 2-acyl-glycerophospho-ethanolamine acyltransferase (n-C16:1)
   2-Acyl-sn-glycero-3-phosphoethanolamine (n-C16:1) + ATP + Hexadecenoate (n-C16:1) -> AMP + Phosphatidylethanolamine (dihexadec-9enoyl, n-C16:1) + Diphosphate  (cytosol)

2. Acyl-(acyl carrier protein):phosphate acyltransferase (C12:0)
   Dodecanoyl-ACP (n-C12:0ACP) + H+ + Phosphate -> Acyl carrier protein + Dodecanoly-phosphate (n-C12:0)  (cytosol)
   Genes: WP_002472116.1

3. Acylphosphatase (C12:0)
   Dodecanoly-phosphate (n-C12:0) + H2O -> Dodecanoate (n-C12:0) + 2 H+ + Phosphate  (cytosol)

4. 2-acyl-glycerophospho-ethanolamine acyltransferase (n-C12:0)
   2-Acyl-sn-glycero-3-phosphoethanolamine (n-C12:0) + ATP + Dodecanoate (n-C12:0) -> AMP + Phosphatidylethanolamine (didodecanoyl, n-C12:0) + Diphosphate  (cytosol)

5. Acyl-(acyl carrier protein):phosphate acyltransferase (C14:0)
   H+ + Myristoyl-ACP (n-C14:0ACP) + Phosphate -> Acyl carrier protein + Tetradecanoyl-phosphate (n-C14:0)  (cytosol)
   Genes: WP_002472116.1

6. Acylphosphatase (C14:0)
   H2O + Tetradecanoyl-phosphate (n-C14:0) -> 2 H+ + Phosphate + Tetradecanoate (n-C14:0)  (cytosol)

7. 2-acyl-glycerophospho-ethanolamine acyltransferase (n-C14:0)
   2-Acyl-sn-glycero-3-phosphoethanolamine (n-C14:0) + ATP + Tetradecanoate (n-C14:0) -> AMP + Phosphatidylethanolamine (ditetradecanoyl, n-C14:0) + Diphosphate  (cytosol)

8. Acyl-(acyl carrier protein):phosphate acyltransferase (C14:1)
   H+ + Phosphate + Cis-tetradec-7-enoyl-[acyl-carrier protein] (n-C14:1) -> Acyl carrier protein + Tetradecanoyl-phosphate (n-C14:1)  (cytosol)
   Genes: WP_002472116.1

9. Acylphosphatase (C14:1)
   H2O + Tetradecanoyl-phosphate (n-C14:1) -> 2 H+ + Phosphate + Tetradecenoate (n-C14:1)  (cytosol)

10. 2-acyl-glycerophospho-ethanolamine acyltransferase (n-C14:1)
   2-Acyl-sn-glycero-3-phosphoethanolamine (n-C14:1) + ATP + Tetradecenoate (n-C14:1) -> AMP + Phosphatidylethanolamine (ditetradec-7-enoyl, n-C14:1) + Diphosphate  (cytosol)

11. 2-acyl-glycerophospho-glycerol acyltransferase (n-C14:1)
   2-Acyl-sn-glycero-3-phosphoglycerol (n-C14:1) + ATP + Tetradecenoate (n-C14:1) -> AMP + Phosphatidylglycerol (ditetradec-7-enoyl, n-C14:1) + Diphosphate  (cytosol)

12. Acyl-(acyl carrier protein):phosphate acyltransferase (C16:0)
   H+ + Palmitoyl-ACP (n-C16:0ACP) + Phosphate -> Acyl carrier protein + Hexadecanoyl-phosphate (n-C16:0)  (cytosol)
   Genes: WP_002472116.1

13. Acylphosphatase (C16:0)
   H2O + Hexadecanoyl-phosphate (n-C16:0) -> 2 H+ + Hexadecanoate (n-C16:0) + Phosphate  (cytosol)

14. 2-acyl-glycerophospho-ethanolamine acyltransferase (n-C16:0), EC 2.3.1.40
   2-Acyl-sn-glycero-3-phosphoethanolamine (n-C16:0) + ATP + Hexadecanoate (n-C16:0) -> AMP + Phosphatidylethanolamine (dihexadecanoyl, n-C16:0) + Diphosphate  (cytosol)

15. Acyl-(acyl carrier protein):phosphate acyltransferase (C18:0)
   H+ + Octadecanoyl-ACP (n-C18:0ACP) + Phosphate -> Acyl carrier protein + Octadecanoyl-phosphate (n-C18:0)  (cytosol)
   Genes: WP_002472116.1

16. Acylphosphatase (C18:0)
   H2O + Octadecanoyl-phosphate (n-C18:0) -> 2 H+ + Octadecanoate (n-C18:0) + Phosphate  (cytosol)

17. Acyl-(acyl carrier protein):phosphate acyltransferase (C18:1)
   H+ + Cis-octadec-11-enoyl-[acyl-carrier protein] (n-C18:1) + Phosphate -> Acyl carrier protein + Octadecanoyl-phosphate (n-C18:1)  (cytosol)
   Genes: WP_002472116.1

18. Acylphosphatase (C18:1)
   H2O + Octadecanoyl-phosphate (n-C18:1) -> 2 H+ + Octadecenoate (n-C18:1) + Phosphate  (cytosol)

19. 2-acyl-glycerophospho-ethanolamine acyltransferase (n-C18:1)
   2-Acyl-sn-glycero-3-phosphoethanolamine (n-C18:1) + ATP + Octadecenoate (n-C18:1) -> AMP + Phosphatidylethanolamine (dioctadec-11-enoyl, n-C18:1) + Diphosphate  (cytosol)

20. Aldose reductase (acetol)
   Acetol + H+ + NADH -> (R)-Propane-1,2-diol + NAD+  (cytosol)

21. Glycerophosphodiester phosphodiesterase (Glycerophosphoglycerol), EC 3.1.4.46
   Glycerophosphoglycerol + H2O -> Glycerol + Glycerol 3-phosphate + H+  (cytosol)
   Genes: WP_002471152.1 or WP_002471195.1 or WP_002472832.1

22. Glycerol-3-phosphate acyltransferase (C18:0), EC 2.3.1.15
   Glycerol 3-phosphate + Octadecanoyl-ACP (n-C18:0ACP) -> 1-octadecanoyl-sn-glycerol 3-phosphate + Acyl carrier protein  (cytosol)
   Genes: WP_002472116.1 or plsY

23. 1-octadecanoyl-sn-glycerol 3-phosphate O-acyltransferase (n-C18:0), EC 2.3.1.51
   1-octadecanoyl-sn-glycerol 3-phosphate + Octadecanoyl-ACP (n-C18:0ACP) -> Acyl carrier protein + 1,2-dioctadecanoyl-sn-glycerol 3-phosphate  (cytosol)

24. CDP-diacylglycerol synthetase (n-C18:0), EC 2.7.7.41
   CTP + H+ + 1,2-dioctadecanoyl-sn-glycerol 3-phosphate -> CDP-1,2-dioctadecanoylglycerol + Diphosphate  (cytosol)
   Genes: WP_002471202.1

25. Phosphatidylserine syntase (n-C18:0), EC 2.7.8.8
   CDP-1,2-dioctadecanoylglycerol + L-Serine -> CMP + H+ + Phosphatidylserine (dioctadecanoyl, n-C18:0)  (cytosol)

26. Phosphatidylserine decarboxylase (n-C18:0), EC 4.1.1.65
   H+ + Phosphatidylserine (dioctadecanoyl, n-C18:0) -> CO2 + Phosphatidylethanolamine (dioctadecanoyl, n-C18:0)  (cytosol)

27. Lysophospholipase L2 (2-acylglycerophosphoethanolamine, n-C18:0), EC 3.1.1.5
   2-Acyl-sn-glycero-3-phosphoethanolamine (n-C18:0) + H2O -> Sn-Glycero-3-phosphoethanolamine + H+ + Octadecanoate (n-C18:0)  (cytosol)
   Genes: WP_002473005.1

28. Glycerophosphodiester phosphodiesterase (Glycerophosphoethanolamine), EC 3.1.4.46
   Sn-Glycero-3-phosphoethanolamine + H2O -> Ethanolamine + Glycerol 3-phosphate + H+  (cytosol)
   Genes: WP_002471152.1 or WP_002471195.1 or WP_002472832.1

29. Phospholipase A1 (phosphatidylethanolamine, n-C12:0) (periplasm)
   H2O + Phosphatidylethanolamine (didodecanoyl, n-C12:0) -> 2-Acyl-sn-glycero-3-phosphoethanolamine (n-C12:0) + Dodecanoate (n-C12:0) + H+  (periplasm)

30. Phospholipase A1 (phosphatidylethanolamine, n-C14:0) (periplasm)
   H2O + Phosphatidylethanolamine (ditetradecanoyl, n-C14:0) -> 2-Acyl-sn-glycero-3-phosphoethanolamine (n-C14:0) + H+ + Tetradecanoate (n-C14:0)  (periplasm)

31. Phospholipase A1 (phosphatidylethanolamine, n-C14:1) (periplasm)
   H2O + Phosphatidylethanolamine (ditetradec-7-enoyl, n-C14:1) -> 2-Acyl-sn-glycero-3-phosphoethanolamine (n-C14:1) + H+ + Tetradecenoate (n-C14:1)  (periplasm)

32. Phospholipase A1 (phosphatidylethanolamine, n-C16:0) (periplasm), EC 3.1.1.32
   H2O + Phosphatidylethanolamine (dihexadecanoyl, n-C16:0) -> 2-Acyl-sn-glycero-3-phosphoethanolamine (n-C16:0) + H+ + Hexadecanoate (n-C16:0)  (periplasm)

33. Phospholipase A1 (phosphatidylethanolamine, n-C16:1) (periplasm)
   H2O + Phosphatidylethanolamine (dihexadec-9enoyl, n-C16:1) -> 2-Acyl-sn-glycero-3-phosphoethanolamine (n-C16:1) + H+ + Hexadecenoate (n-C16:1)  (periplasm)

34. Phospholipase A1 (phosphatidylethanolamine, n-C18:0) (periplasm), EC 3.1.1.32
   H2O + Phosphatidylethanolamine (dioctadecanoyl, n-C18:0) -> 2-Acyl-sn-glycero-3-phosphoethanolamine (n-C18:0) + H+ + Octadecanoate (n-C18:0)  (periplasm)

35. Phospholipase A1 (phosphatidylethanolamine, n-C18:1) (periplasm)
   H2O + Phosphatidylethanolamine (dioctadec-11-enoyl, n-C18:1) -> 2-Acyl-sn-glycero-3-phosphoethanolamine (n-C18:1) + H+ + Octadecenoate (n-C18:1)  (periplasm)

36. Phospholipase A1 (phosphatidylglycerol, n-C14:1) (periplasm)
   H2O + Phosphatidylglycerol (ditetradec-7-enoyl, n-C14:1) -> 2-Acyl-sn-glycero-3-phosphoglycerol (n-C14:1) + H+ + Tetradecenoate (n-C14:1)  (periplasm)